Cardiolipin Biosynthesis CL(14:0/16:0/16:1(9Z)/20:0) (SMP0008138, PW008996)

Organism: Saccharomyces cerevisiae
Category: Metabolic

Description
The biosynthesis of cardiolipin (CL) begins in the endoplasmic reticulum. Glycerone phosphate interacts with an NADPH resulting in the release of NADP and glycerol 3-phosphate. Glycerol 3-phosphate reacts with glycerol-3-phosphate O-acyltransferase resulting in the release of 1-acyl-sn-glycerol 3-phosphate (lysophosphatidic acid or LysoPA). The resulting compound reacts with an acyl-CoA via lysophosphatidate acyltransferase, resulting in the release of a phosphatidic acid (PA or 1,2-diacyl-sn-glycerol 3-phosphate). Phosphatidic acid is transported to the mitochondrial outer membrane. Once in, it gets transported into the mitochondrial inner membrane. The phosphatidic acid reacts with cytidine triphosphate through a phosphatidate cytidyltransferase resulting in the release of a CDP-diacylglycerol (CDP-DG). The resulting compound reacts with a glycerol 3-phosphate through a CDP-diacylglycerol-glycerol-3-phosphate 3-phosphatidyltransferase resulting in the release of cytidine monophosphate and phosphatidylglycerophosphate (PGP). PGP reacts with phosphatidylglycerophosphatase GEP4 resulting in the release of phosphatidylglycerol (PG). PG reacts with a CDP-DG through a cardiolipin synthase resulting in the release of CL and cytidine monophosphate. Cardiolipin remodelling begins with the removal of an acyl chain to form 1-monolysocardiolipin (1-MLCL) via the lipase Cld1p. This is followed by the enzyme Taz1p transferring an acyl chain from a phospholipid (e.g. phosphatidylcholine) to reform cardiolipin.

Proteins
Glycerol-3-phosphate O-acyltransferase 2 (GPT2, P36148); Glycerol-3-phosphate O-acyltransferase 1 (SCT1, P32784); acyl-CoA:lyso-phospholipid acyltransferase (ALE1, Q08548); Probable 1-acyl-sn-glycerol-3-phosphate acyltransferase (SLC1, P33333); Lipase 4 (TGL4, P36165); Lysophosphatidic acid:oleoyl-CoA acyltransferase 1 (LOA1, Q06508); Lipase 5 (TGL5, Q12043); CDP-diacylglycerol--glycerol-3-phosphate 3-phosphatidyltransferase (PGS1, P25578); Phosphatidate cytidylyltransferase, mitochondrial (TAM41, P53230); Phosphatidylglycerophosphatase GEP4, mitochondrial (GEP4, P38812); Protein UPS1, mitochondrial (UPS1, Q05776); Mitochondrial distribution and morphology protein 34 (MDM34, P53083); Phosphatidate cytidylyltransferase (CDS1, P38221); Mitochondrial distribution and morphology protein 35 (MDM35, O60200); Maintenance of mitochondrial morphology protein 1 (MMM1, P41800); Mitochondrial distribution and morphology protein 10 (MDM10, P18409); Mitochondrial distribution and morphology protein 12 (MDM12, Q92328); Cardiolipin synthase (CMP-forming) (CRD1, Q07560); lipase Cldp1 (CENPK1137D_3078, N1P9W4); transacylase Taz1p (CENPK1137D_1833, N1NWI7)

Metabolites
(2E)-Hexadecenoyl-CoA; 1-MLCL(0:0/14:0/16:0/16:1(9Z)); 1-palmitoylglycerol 3-phosphate; 2-MLCL(14:0/16:0/16:1(9Z)/0:0); CDP-DG(14:0/16:0); CDP-DG(16:1(9Z)/20:0); CL(14:0/16:0/16:1(9Z)/20:0); Coenzyme A; Cytidine monophosphate; Cytidine triphosphate; Glycerol 3-phosphate; Glycerone phosphate; Hydrogen Ion; NADP; NADPH; PA(14:0/16:0); PG(14:0/16:0); PGP(14:0/16:0); Palmityl-CoA; Phosphate; Pyrophosphate; Water

Reactions
1. Hydrogen Ion + Glycerone phosphate + NADPH => NADP + Glycerol 3-phosphate
2. (2E)-Hexadecenoyl-CoA + Glycerol 3-phosphate => Coenzyme A + 1-palmitoylglycerol 3-phosphate; enzyme: Glycerol-3-phosphate O-acyltransferase (GPT2, SCT1)
3. Palmityl-CoA + 1-palmitoylglycerol 3-phosphate => Coenzyme A + PA(14:0/16:0); enzyme: oleoyl-CoA: lysophosphatidate acyltransferase (LOA1, ALE1, TGL4, SLC1, TGL5)
4. Transport: PA(14:0/16:0) [Mitochondrial Outer Membrane] => PA(14:0/16:0) [Inner Membrane]; transporter: Ups1/Mdm35p heterodimer (UPS1, MDM35)
5. Transport: PA(14:0/16:0) [Endoplasmic Reticulum] => PA(14:0/16:0) [Mitochondrial Outer Membrane]; transporter: ERMES COMPLEX (MMM1, MDM12, MDM10, MDM34)
6. Cytidine triphosphate + Hydrogen Ion + PA(14:0/16:0) => CDP-DG(14:0/16:0) + Pyrophosphate; enzyme: Phosphatidate cytidylyltransferase (CDS1, TAM41); EC 2.7.7.41
7. CDP-DG(14:0/16:0) + Glycerol 3-phosphate => PGP(14:0/16:0) + Cytidine monophosphate + Hydrogen Ion; enzyme: CDP-diacylglycerol--glycerol-3-phosphate 3-phosphatidyltransferase (PGS1); EC 2.7.8.5
8. PGP(14:0/16:0) + Water => PG(14:0/16:0) + Phosphate; enzyme: Phosphatidylglycerophosphatase GEP4, mitochondrial (GEP4); EC 3.1.3.27
9. CDP-DG(16:1(9Z)/20:0) + PG(14:0/16:0) => Cytidine monophosphate + Hydrogen Ion + CL(14:0/16:0/16:1(9Z)/20:0); enzyme: Cardiolipin synthase (CMP-forming) (CRD1); EC 2.7.8.41
10. CL(14:0/16:0/16:1(9Z)/20:0) => CL(14:0/16:0/16:1(9Z)/20:0) (the change is not specified)
11. CL(14:0/16:0/16:1(9Z)/20:0) => 1-MLCL(0:0/14:0/16:0/16:1(9Z)); enzyme: lipase Cldp1 (CENPK1137D_3078)
12. 1-MLCL(0:0/14:0/16:0/16:1(9Z)) => 2-MLCL(14:0/16:0/16:1(9Z)/0:0)
13. 2-MLCL(14:0/16:0/16:1(9Z)/0:0) => 2-MLCL(14:0/16:0/16:1(9Z)/0:0) (the change is not specified)
14. 2-MLCL(14:0/16:0/16:1(9Z)/0:0) => CL(14:0/16:0/16:1(9Z)/20:0); enzyme: transacylase Taz1p (CENPK1137D_1833)